Pathway: Biosynthesis of various plant secondary metabolites - Corallococcus macrosporus DSM 14697
KEGG pathway mmas00999
Organism: Corallococcus macrosporus DSM 14697 (Prokaryotes > Bacteria > Myxococcota > Corallococcus)
The steps and any description are KEGG's general ones. This genome's genes are matched to them by orthology.
Class: Metabolism > Biosynthesis of other secondary metabolites

[Reactions]
- L-Methionine => S-Adenosyl-L-methionine. Orthophosphate + Diphosphate + S-Adenosyl-L-methionine <=> ATP + L-Methionine + H2O (R00177, EC 2.5.1.6). Catalysed by S-adenosylmethionine synthetase: MYMAC_006221.
- cis-beta-D-Glucosyl-2-hydroxycinnamate => cis-2-Hydroxycinnamate. cis-beta-D-Glucosyl-2-hydroxycinnamate + H2O <=> cis-2-Hydroxycinnamate + D-Glucose (R04998, EC 3.2.1.21). Catalysed by beta-glucosidase: MYMAC_006763; beta-glucosidase: MYMAC_006037, MYMAC_006253.
